bin_7_metaspades (gzampieri/coco_paper), a genome-scale metabolic model of an organism or community that the file does not name: subsystems with one or two reactions
The model file names no subsystems; reactions are grouped by the subsystem or pathway that their identifiers have in BiGG, VMH, KEGG or MetaCyc, so a group may be only a fragment of its pathway.

1. Phosphoacetylglucosamine mutase, EC 5.4.2.3
   N-Acetyl-D-glucosamine 6-phosphate <=> N-Acetyl-D-glucosamine 1-phosphate  (cytosol)
Subsystem: Aminosugars metabolism

1. Acyl CoA dehydrogenase  2 methylbutnoyl CoA, EC 1.3.99.2
   O2 + 2 2-Methylbutanoyl-CoA => 2 H2O + 2 Trans-2-Methylbut-2-enoyl-CoA  (cytosol)
2. B-ketoacyl synthetase (n-C14:0), EC 2.3.1.41
   Acetyl-CoA + 17 H+ + 6 Malonyl-CoA + 12 NADPH => 6 CO2 + 7 CoA + 5 H2O + 12 NADP+ + Tetradecanoate (n-C14:0)  (cytosol)
   Genes: (bin_7_metaspades__5_83 and bin_7_metaspades__5_84 and bin_7_metaspades__5_85 and bin_7_metaspades__5_86) or (bin_7_metaspades__5_84 and bin_7_metaspades__5_85 and bin_7_metaspades__5_86 and bin_7_metaspades__5_89)
Subsystem: Lipids

1. Phosphoribosylaminoimidazole carboxylase, EC 4.1.1.21
   5-amino-1-(5-phospho-D-ribosyl)imidazole + CO2 <=> 5-amino-1-(5-phospho-D-ribosyl)imidazole-4-carboxylate + H+  (cytosol)
   Genes: bin_7_metaspades__1_221
Subsystem: IMP Biosynthesis

1. D-alanine transaminase, EC 2.6.1.21
   2-Oxoglutarate + D-Alanine <=> D-Glutamate + Pyruvate  (cytosol)
Subsystem: Stickland Reaction

1. Aldehyde dehydrogenase (indole-3-acetaldehyde, NAD), EC 1.2.1.3
   H2O + NAD+ + Indole 3 acetaldehyde => 2 H+ + NADH + Indole 3 acetate  (cytosol)
2. Tryptophan transaminase, EC 2.6.1.27
   2-Oxoglutarate + L-Tryptophan <=> L-Glutamate + Indolepyruvate  (cytosol)
   Genes: bin_7_metaspades__6_38 or bin_7_metaspades__7_59
Subsystem: Tryptophan metabolism

1. Benzoate CoA ligase, EC 6.2.1.25
   ATP + CoA + 4 H+ + Benzoate => AMP + Diphosphate + Benzoyl-CoA  (cytosol)
2. Benzoylsuccinyl-CoA thiolase
   CoA + 4 H+ + O-Succinylbenzoyl-CoA <=> Succinyl-CoA + Benzoyl-CoA  (cytosol)
Subsystem: Aromatic Compound degradation

1. R R  butanediol dehydrogenase, EC 1.1.1.4
   NAD+ + R R 2 3 Butanediol <=> H+ + NADH + R Acetoin  (cytosol)
   Genes: bin_7_metaspades__6_70
2. HCO3 equilibration reaction, EC 4.2.1.1
   CO2 + H2O <=> H+ + Bicarbonate  (cytosol)
   Genes: none (spontaneous)
Subsystem: Butanoate metabolism

1. Cellobiose phosphorylase, EC 2.4.1.20
   Phosphate + Cellobiose <=> D-Glucose 1-phosphate + D-Glucose  (cytosol)
   Genes: bin_7_metaspades__4_53
Subsystem: Cellulose Metabolism

1. Cyanophycinase
   2 H2O + Cyanophycin (multi-Larginyl-poli [L--aspartic acid]) polimer (n+2) => L-Arginine + L-Aspartate + Cyanophycin (multi-Larginyl-poli [L--aspartic acid]) polimer (n)  (cytosol)
   Genes: bin_7_metaspades__6_63
2. Cyanophycin sinthetase
   L-Arginine + L-Aspartate + 2 ATP + Cyanophycin (multi-Larginyl-poli [L--aspartic acid]) polimer (n) => 2 ADP + 2 H+ + 2 Phosphate + Cyanophycin (multi-Larginyl-poli [L--aspartic acid]) polimer (n+2)  (cytosol)
   Genes: bin_7_metaspades__6_62
Subsystem: cyanophycin metabolism

1. Menauinol oxidase  72 protons
   4 H+ [cytosol] + 0.5 O2 [cytosol] + Menaquinol 7 [cytosol] => H2O [cytosol] + 4 H+ [extracellular space] + Menaquinone 7 [cytosol]
2. NADH dehydrogenase  Menaquinone 7  no proton
   H+ + NADH + Menaquinone 7 => NAD+ + Menaquinol 7  (cytosol)
   Genes: bin_7_metaspades__10_25
Subsystem: Membrane bioenergetics

1. Deoxyadenosine kinase, EC 2.7.1.76
   ATP + Deoxyadenosine => ADP + DAMP + H+  (cytosol)
Subsystem: Purine metabolism

1. Decaprenyl synthase, EC 2.5.1.91
   Farnesyl diphosphate + 7 Isopentenyl diphosphate => 7 Diphosphate + All trans Decaprenyl diphosphate  (cytosol)
   Genes: bin_7_metaspades__1_295
2. Undecaprenyl-diphosphate synthase
   Isopentenyl diphosphate + All trans Decaprenyl diphosphate => Diphosphate + Undecaprenyl diphosphate  (cytosol)
   Genes: bin_7_metaspades__1_295
Subsystem: Polyprenyl Metabolism

1. Glyoxalate carboligase, EC 4.1.1.47
   2 Glyoxylate + H+ => 2-Hydroxy-3-oxopropanoate + CO2  (cytosol)
   Genes: bin_7_metaspades__1_194
Subsystem: Glyoxylate Metabolism

1. Glycerol dehydratase, EC 4.2.1.30
   Glycerol => H2O + 3-Hydroxypropanal  (cytosol)
Subsystem: Glycerolipid metabolism

1. Glycolate oxidase, EC 1.1.3.15
   Glycolate + O2 => Glyoxylate + Hydrogen peroxide  (cytosol)
Subsystem: Glyoxylate and dicarboxylate metabolism

1. B-ketoacyl synthetase (palmitate, n-C16:0), EC 2.3.1.85
   Acetyl-CoA + 20 H+ + 7 Malonyl-CoA + 14 NADPH => 7 CO2 + 8 CoA + 6 H2O + Hexadecanoate (n-C16:0) + 14 NADP+  (cytosol)
   Genes: (bin_7_metaspades__5_84 and bin_7_metaspades__5_85 and bin_7_metaspades__5_86) or (bin_7_metaspades__5_83 and bin_7_metaspades__5_84 and bin_7_metaspades__5_85 and bin_7_metaspades__5_86)
Subsystem: Fatty acid elongation

1. Methylmalonate-semialdehyde dehydrogenase (propanol), EC 1.2.1.87
   CoA + NAD+ + Propanal <=> H+ + NADH + Propanoyl-CoA  (cytosol)
   Genes: bin_7_metaspades__3_21
Subsystem: 1 2 Propanediol Catabolism

1. Metanesulfonate reductase  NADPH2, EC 1.8.2.2
   3 H2O + 3 NADP+ + Methanethiol <=> 4 H+ + Methanesulfonate + 3 NADPH  (cytosol)
2. Thiosulfate Reductase, EC 2.8.1.3
   2 Reduced glutathione + Thiosulfate <=> Oxidized glutathione + Hydrogen sulfide + Sulfite  (cytosol)
Subsystem: Sulfur metabolism

1. NAPRTase, EC 2.4.2.11
   H+ + Nicotinate + 5-Phospho-alpha-D-ribose 1-diphosphate => Nicotinate D-ribonucleotide + Diphosphate  (cytosol)
   Genes: bin_7_metaspades__2_293
Subsystem: Nicotinate and nicotinamide metabolism

1. NADH:flavorubredoxin oxidoreductase, EC 1.7.1.14
   H+ + NADH + 2 Nitric oxide => H2O + Nitrous oxide + NAD+  (cytosol)
   Genes: bin_7_metaspades__17_7
2. Nitric oxide reductase (rubredoxin)
   2 H+ + 2 Nitric oxide + 2 Rubredoxin reduced => H2O + Nitrous oxide + 2 Rubredoxin oxidized  (cytosol)
   Genes: bin_7_metaspades__1_23
Subsystem: Nitrogen metabolism

1. Nucleoside-triphosphatase (ATP), EC 3.6.4.9
   ATP + H2O => ADP + H+ + Phosphate  (cytosol)
   Genes: bin_7_metaspades__2_248 or bin_7_metaspades__2_77 or bin_7_metaspades__6_103
2. ATP maintenance requirement, EC 3.6.1.15, 3.6.1.3, 3.6.1.5
   ATP + H2O => ADP + H+ + Phosphate  (cytosol)
   Genes: none (spontaneous)
Subsystem: Biomass and maintenance functions

1. Ornithine transport via ABC system, EC 3.6.3.21
   ATP [cytosol] + H2O [cytosol] + Ornithine [extracellular space] => ADP [cytosol] + H+ [cytosol] + Ornithine [cytosol] + Phosphate [cytosol]
   Genes: bin_7_metaspades__13_15 or bin_7_metaspades__4_81
Subsystem: ORN transport

1. Phenylacetic acid transport via outer membrane porin
   Phenylacetic acid [extracellular space] <=> Phenylacetic acid [periplasm]
   Genes: bin_7_metaspades__3_65
Subsystem: Aromatic Acid Breakdown

1. Pyruvate carboxylase, EC 6.4.1.1
   ATP + Bicarbonate + Pyruvate => ADP + H+ + Oxaloacetate + Phosphate  (cytosol)
   Genes: bin_7_metaspades__2_63 or bin_7_metaspades__2_64
Subsystem: TCA cycle

1. B phosphoglucomutase, EC 5.4.2.6
   Beta D glucose 6 phosphate <=> Beta D Glucose 1 phosphate  (cytosol)
   Genes: bin_7_metaspades__1_99
Subsystem: Carbohydrates and related molecules

1. Pyridoxine oxidase, EC 1.4.3.5
   O2 + Pyridoxine => Hydrogen peroxide + Pyridoxal  (cytosol)
   Genes: bin_7_metaspades__2_126
Subsystem: Vitamin B6 metabolism

1. Raffinose hydrolyzing enzyme, EC 3.2.1.26
   H2O + Raffinose => D-Fructose + Melibiose  (cytosol)
Subsystem: Raffinose Metabolism

1. Ribitol transport in via proton symporter
   H+ [extracellular space] + Ribitol [extracellular space] => H+ [cytosol] + Ribitol [cytosol]
2. Ribitol dehydrogenase, EC 1.1.1.56
   NAD+ + Ribitol <=> H+ + NADH + D-Ribulose  (cytosol)
Subsystem: Pentose and glucuronate interconversions

1. Serine-pyruvate aminotransferase, EC 2.6.1.51
   Pyruvate + L-Serine <=> L-Alanine + Hydroxypyruvate  (cytosol)
Subsystem: Alanine, aspartate and glutamate metabolism

1. Hydrogen peroxide reductase (thioredoxin), EC 1.11.1.16
   Hydrogen peroxide + Reduced thioredoxin => 2 H2O + Oxidized thioredoxin  (cytosol)
   Genes: bin_7_metaspades__14_39
Subsystem: Cofactor and Prosthetic Group Metabolism